Pathway: Metabolic pathways - Bacillus sp. E25 (part 2 of 8)
KEGG pathway baez01100
Organism: Bacillus sp. E25 (Prokaryotes > Bacteria > Bacilli > Bacillus)
Genes are placed on KEGG's reference pathway by orthology. The organism may not use every step.

Glycolysis (Embden-Meyerhof pathway), glucose => pyruvate (module M00001, complete in this genome)
(3) D-Fructose 6-phosphate <=> D-Fructose 1,6-bisphosphate. ATP + D-Fructose 6-phosphate <=> ADP + D-Fructose 1,6-bisphosphate (R00756, EC 2.7.1.11). Catalysed by 6-phosphofructokinase 1: DPQ26_25870.
(4) D-Fructose 1,6-bisphosphate <=> Glycerone phosphate + D-Glyceraldehyde 3-phosphate (R01068, EC 4.1.2.13). Catalysed by fructose-bisphosphate aldolase, class II: DPQ26_13065, DPQ26_29655.
(5) Glycerone phosphate <=> D-Glyceraldehyde 3-phosphate. D-Glyceraldehyde 3-phosphate <=> Glycerone phosphate (R01015, EC 5.3.1.1). Catalysed by triosephosphate isomerase (TIM): DPQ26_28545.
(6) D-Glyceraldehyde 3-phosphate <=> 3-Phospho-D-glyceroyl phosphate. D-Glyceraldehyde 3-phosphate + Orthophosphate + NAD+ <=> 3-Phospho-D-glyceroyl phosphate + NADH + H+ (R01061, EC 1.2.1.12, 1.2.1.59). Catalysed by glyceraldehyde 3-phosphate dehydrogenase (phosphorylating): DPQ26_28555; glyceraldehyde-3-phosphate dehydrogenase (NAD(P)+) (phosphorylating): DPQ26_25785. Alternatively: D-Glyceraldehyde 3-phosphate + Orthophosphate + NADP+ <=> 3-Phospho-D-glyceroyl phosphate + NADPH + H+ (R01063, EC 1.2.1.59). Catalysed by glyceraldehyde-3-phosphate dehydrogenase (NAD(P)+) (phosphorylating): DPQ26_25785.
(7) 3-Phospho-D-glyceroyl phosphate <=> 3-Phospho-D-glycerate. ATP + 3-Phospho-D-glycerate <=> ADP + 3-Phospho-D-glyceroyl phosphate (R01512, EC 2.7.2.3). Catalysed by phosphoglycerate kinase: DPQ26_28550.
(8) 3-Phospho-D-glycerate <=> 2-Phospho-D-glycerate. 2-Phospho-D-glycerate <=> 3-Phospho-D-glycerate (R01518, EC 5.4.2.11, 5.4.2.12). Catalysed by 2,3-bisphosphoglycerate-dependent phosphoglycerate mutase: DPQ26_08900, DPQ26_10445, DPQ26_12165, DPQ26_21605, DPQ26_27845; 2,3-bisphosphoglycerate-independent phosphoglycerate mutase: DPQ26_28540.
(9) 2-Phospho-D-glycerate <=> Phosphoenolpyruvate. 2-Phospho-D-glycerate <=> Phosphoenolpyruvate + H2O (R00658, EC 4.2.1.11). Catalysed by enolase 1/2/3: DPQ26_28535.
(10) Phosphoenolpyruvate <=> Pyruvate. ATP + Pyruvate <=> ADP + Phosphoenolpyruvate (R00200, EC 2.7.1.40). Catalysed by pyruvate kinase: DPQ26_19470, pyk (DPQ26_25865).

Histidine biosynthesis, PRPP => histidine (module M00026, complete in this genome)
(1) 5-Phospho-alpha-D-ribose 1-diphosphate <=> 1-(5-Phospho-D-ribosyl)-ATP. 1-(5-Phospho-D-ribosyl)-ATP + Diphosphate <=> ATP + 5-Phospho-alpha-D-ribose 1-diphosphate (R01071, EC 2.4.2.17). Catalysed by ATP phosphoribosyltransferase: DPQ26_07445; ATP phosphoribosyltransferase regulatory subunit: DPQ26_07440.
(2) 1-(5-Phospho-D-ribosyl)-ATP <=> Phosphoribosyl-AMP. 1-(5-Phospho-D-ribosyl)-ATP + H2O <=> Phosphoribosyl-AMP + Diphosphate (R04035, EC 3.6.1.31). Catalysed by phosphoribosyl-ATP pyrophosphohydrolase: DPQ26_07480.
(3) Phosphoribosyl-AMP <=> 5-(5-Phospho-D-ribosylaminoformimino)-1-(5-phosphoribosyl)-imidazole-4-carboxamide. Phosphoribosyl-AMP + H2O <=> 5-(5-Phospho-D-ribosylaminoformimino)-1-(5-phosphoribosyl)-imidazole-4-carboxamide (R04037, EC 3.5.4.19). Catalysed by phosphoribosyl-AMP cyclohydrolase: DPQ26_07475.
(4) 5-(5-Phospho-D-ribosylaminoformimino)-1-(5-phosphoribosyl)-imidazole-4-carboxamide <=> N-(5'-Phospho-D-1'-ribulosylformimino)-5-amino-1-(5''-phospho-D-ribosyl)-4-imidazolecarboxamide (R04640, EC 5.3.1.16). Catalysed by phosphoribosylformimino-5-aminoimidazole carboxamide ribotide isomerase: hisA (DPQ26_07465).
(5) N-(5'-Phospho-D-1'-ribulosylformimino)-5-amino-1-(5''-phospho-D-ribosyl)-4-imidazolecarboxamide <=> D-erythro-1-(Imidazol-4-yl)glycerol 3-phosphate. N-(5'-Phospho-D-1'-ribulosylformimino)-5-amino-1-(5''-phospho-D-ribosyl)-4-imidazolecarboxamide + L-Glutamine <=> D-erythro-1-(Imidazol-4-yl)glycerol 3-phosphate + 1-(5'-Phosphoribosyl)-5-amino-4-imidazolecarboxamide + L-Glutamate (R04558, EC 4.3.2.10). Catalysed by imidazole glycerol-phosphate synthase subunit HisF: DPQ26_07470; imidazole glycerol-phosphate synthase subunit HisH: hisH (DPQ26_07460).
(6) D-erythro-1-(Imidazol-4-yl)glycerol 3-phosphate <=> 3-(Imidazol-4-yl)-2-oxopropyl phosphate. D-erythro-1-(Imidazol-4-yl)glycerol 3-phosphate <=> 3-(Imidazol-4-yl)-2-oxopropyl phosphate + H2O (R03457, EC 4.2.1.19). Catalysed by imidazoleglycerol-phosphate dehydratase: hisB (DPQ26_07455).
(7) 3-(Imidazol-4-yl)-2-oxopropyl phosphate <=> L-Histidinol phosphate. L-Histidinol phosphate + 2-Oxoglutarate <=> 3-(Imidazol-4-yl)-2-oxopropyl phosphate + L-Glutamate (R03243, EC 2.6.1.9). Catalysed by histidinol-phosphate aminotransferase: DPQ26_07995, DPQ26_16120.
(8) L-Histidinol phosphate <=> L-Histidinol. L-Histidinol phosphate + H2O <=> L-Histidinol + Orthophosphate (R03013, EC 3.1.3.15). Catalysed by histidinol-phosphatase (PHP family): DPQ26_07485.
(9) L-Histidinol <=> L-Histidinal. L-Histidinol + NAD+ <=> L-Histidinal + NADH + H+ (R03012, EC 1.1.1.23). Catalysed by histidinol dehydrogenase: hisD (DPQ26_07450).
(10) L-Histidinal <=> L-Histidine. L-Histidinal + H2O + NAD+ <=> L-Histidine + NADH + H+ (R01163, EC 1.1.1.23). Catalysed by histidinol dehydrogenase: hisD.

Methionine biosynthesis, aspartate => homoserine => methionine (module M00017, complete in this genome)
(1) L-Aspartate <=> 4-Phospho-L-aspartate. ATP + L-Aspartate <=> ADP + 4-Phospho-L-aspartate (R00480, EC 2.7.2.4). Catalysed by aspartate kinase: DPQ26_09205, DPQ26_21885.
(2) 4-Phospho-L-aspartate <=> L-Aspartate 4-semialdehyde. L-Aspartate 4-semialdehyde + Orthophosphate + NADP+ <=> 4-Phospho-L-aspartate + NADPH + H+ (R02291, EC 1.2.1.11). Catalysed by aspartate-semialdehyde dehydrogenase: DPQ26_11935, asd (DPQ26_21890).
(3) L-Aspartate 4-semialdehyde <=> L-Homoserine. L-Homoserine + NAD+ <=> L-Aspartate 4-semialdehyde + NADH + H+ (R01773, EC 1.1.1.3). Catalysed by homoserine dehydrogenase: DPQ26_09955, DPQ26_14295, DPQ26_29995. Alternatively: L-Homoserine + NADP+ <=> L-Aspartate 4-semialdehyde + NADPH + H+ (R01775, EC 1.1.1.3). Catalysed by homoserine dehydrogenase: DPQ26_09955, DPQ26_14295, DPQ26_29995.
(4) L-Homoserine <=> O-Succinyl-L-homoserine. Succinyl-CoA + L-Homoserine <=> CoA + O-Succinyl-L-homoserine (R01777, EC 2.3.1.46). Catalysed by homoserine O-acetyltransferase/O-succinyltransferase: DPQ26_26580; homoserine O-succinyltransferase/O-acetyltransferase: DPQ26_30000.
(5) O-Succinyl-L-homoserine <=> L-Cystathionine. O-Succinyl-L-homoserine + L-Cysteine <=> L-Cystathionine + Succinate (R03260, EC 2.5.1.48). Catalysed by cystathionine gamma-synthase: DPQ26_24220.
(6) From the product of step 3: L-Homoserine <=> O-Phospho-L-homoserine. ATP + L-Homoserine <=> ADP + O-Phospho-L-homoserine (R01771, EC 2.7.1.39). Catalysed by homoserine kinase: DPQ26_09965.
(7) O-Phospho-L-homoserine <=> L-Cystathionine. Reaction R13363. No gene is listed for this step.
(8) L-Cystathionine <=> L-Homocysteine. L-Cystathionine + H2O <=> L-Homocysteine + Ammonia + Pyruvate (R01286, EC 4.4.1.13). Catalysed by cysteine-S-conjugate beta-lyase: metC (DPQ26_24225); cysteine-S-conjugate beta-lyase: DPQ26_27510.
(9) L-Homocysteine <=> L-Methionine. 5-Methyltetrahydrofolate + L-Homocysteine <=> Tetrahydrofolate + L-Methionine (R00946, EC 2.1.1.13). Catalysed by 5-methyltetrahydrofolate--homocysteine methyltransferase: metH (DPQ26_24210); methionine synthase / methylenetetrahydrofolate reductase (NADH): DPQ26_24215. Alternatively: 5-Methyltetrahydropteroyltri-L-glutamate + L-Homocysteine <=> Tetrahydropteroyltri-L-glutamate + L-Methionine (R04405, EC 2.1.1.14). Catalysed by 5-methyltetrahydropteroyltriglutamate--homocysteine methyltransferase: DPQ26_22915.

Pimeloyl-ACP biosynthesis, BioC-BioH pathway, malonyl-ACP => pimeloyl-ACP (module M00572, complete in this genome)
(1) Malonyl-[acyl-carrier protein] <=> Malonyl-[acp] methyl ester. S-Adenosyl-L-methionine + Malonyl-[acyl-carrier protein] <=> S-Adenosyl-L-homocysteine + Malonyl-[acp] methyl ester (R09543, EC 2.1.1.197). Catalysed by malonyl-CoA O-methyltransferase: bioC (DPQ26_23505).
(2) Malonyl-[acp] methyl ester <=> 3-Ketoglutaryl-[acp] methyl ester. Malonyl-[acp] methyl ester + Malonyl-[acyl-carrier protein] <=> 3-Ketoglutaryl-[acp] methyl ester + CO2 + Acyl-carrier protein (R10115, EC 2.3.1.179). Catalysed by 3-oxoacyl-[acyl-carrier-protein] synthase II: fabF, DPQ26_18440.
(3) 3-Ketoglutaryl-[acp] methyl ester <=> 3-Hydroxyglutaryl-[acp] methyl ester. 3-Ketoglutaryl-[acp] methyl ester + NADPH + H+ <=> 3-Hydroxyglutaryl-[acp] methyl ester + NADP+ (R10116, EC 1.1.1.100). Catalysed by 3-oxoacyl-[acyl-carrier protein] reductase: DPQ26_09340, DPQ26_12280, fabG, DPQ26_19490, DPQ26_21815, DPQ26_26005.
(4) 3-Hydroxyglutaryl-[acp] methyl ester <=> Enoylglutaryl-[acp] methyl ester. 3-Hydroxyglutaryl-[acp] methyl ester <=> Enoylglutaryl-[acp] methyl ester + H2O (R10117, EC 4.2.1.59). Catalysed by 3-hydroxyacyl-[acyl-carrier-protein] dehydratase: DPQ26_15915, fabZ, DPQ26_29360.
(5) Enoylglutaryl-[acp] methyl ester <=> Glutaryl-[acp] methyl ester. Enoylglutaryl-[acp] methyl ester + NADPH + H+ <=> Glutaryl-[acp] methyl ester + NADP+ (R10118, EC 1.3.1.10). Catalysed by enoyl-[acyl-carrier protein] reductase I: fabI.
(6) Glutaryl-[acp] methyl ester <=> 3-Ketopimeloyl-[acp] methyl ester. Glutaryl-[acp] methyl ester + Malonyl-[acyl-carrier protein] <=> 3-Ketopimeloyl-[acp] methyl ester + CO2 + Acyl-carrier protein (R10119, EC 2.3.1.179). Catalysed by 3-oxoacyl-[acyl-carrier-protein] synthase II: fabF, DPQ26_18440.
(7) 3-Ketopimeloyl-[acp] methyl ester <=> 3-Hydroxypimeloyl-[acp] methyl ester. 3-Ketopimeloyl-[acp] methyl ester + NADPH + H+ <=> 3-Hydroxypimeloyl-[acp] methyl ester + NADP+ (R10120, EC 1.1.1.100). Catalysed by 3-oxoacyl-[acyl-carrier protein] reductase: DPQ26_09340, DPQ26_12280, fabG, DPQ26_19490, DPQ26_21815, DPQ26_26005.
(8) 3-Hydroxypimeloyl-[acp] methyl ester <=> Enoylpimeloyl-[acp] methyl ester. 3-Hydroxypimeloyl-[acp] methyl ester <=> Enoylpimeloyl-[acp] methyl ester + H2O (R10121, EC 4.2.1.59). Catalysed by 3-hydroxyacyl-[acyl-carrier-protein] dehydratase: DPQ26_15915, fabZ, DPQ26_29360.
(9) Enoylpimeloyl-[acp] methyl ester <=> Pimeloyl-[acyl-carrier protein] methyl ester. Enoylpimeloyl-[acp] methyl ester + NADPH + H+ <=> Pimeloyl-[acyl-carrier protein] methyl ester + NADP+ (R10122, EC 1.3.1.10). Catalysed by enoyl-[acyl-carrier protein] reductase I: fabI.
(10) Pimeloyl-[acyl-carrier protein] methyl ester <=> Pimeloyl-[acyl-carrier protein]. Pimeloyl-[acyl-carrier protein] methyl ester + H2O <=> Pimeloyl-[acyl-carrier protein] + Methanol (R09725, EC 3.1.1.85). Catalysed by pimeloyl-[acyl-carrier protein] methyl ester esterase: DPQ26_23510.

Riboflavin biosynthesis, plants and bacteria, GTP => riboflavin/FMN/FAD (module M00125, complete in this genome)
(1) GTP <=> 2,5-Diamino-6-(5-phospho-D-ribosylamino)pyrimidin-4(3H)-one. GTP + 4 H2O <=> Formate + 2,5-Diamino-6-(5-phospho-D-ribosylamino)pyrimidin-4(3H)-one + 2 Orthophosphate (R00425, EC 3.5.4.25). Catalysed by 3,4-dihydroxy 2-butanone 4-phosphate synthase / GTP cyclohydrolase II: DPQ26_23485.
(2) 2,5-Diamino-6-(5-phospho-D-ribosylamino)pyrimidin-4(3H)-one <=> 5-Amino-6-(5'-phosphoribosylamino)uracil. 2,5-Diamino-6-(5-phospho-D-ribosylamino)pyrimidin-4(3H)-one + H2O <=> 5-Amino-6-(5'-phosphoribosylamino)uracil + Ammonia (R03459, EC 3.5.4.26). Catalysed by diaminohydroxyphosphoribosylaminopyrimidine deaminase / 5-amino-6-(5-phosphoribosylamino)uracil reductase: ribD (DPQ26_23475).
(3) 5-Amino-6-(5'-phosphoribosylamino)uracil <=> 5-Amino-6-(5'-phospho-D-ribitylamino)uracil. 5-Amino-6-(5'-phospho-D-ribitylamino)uracil + NADP+ <=> 5-Amino-6-(5'-phosphoribosylamino)uracil + NADPH + H+ (R03458, EC 1.1.1.193). Catalysed by diaminohydroxyphosphoribosylaminopyrimidine deaminase / 5-amino-6-(5-phosphoribosylamino)uracil reductase: ribD.
(4) 5-Amino-6-(5'-phospho-D-ribitylamino)uracil <=> 5-Amino-6-(1-D-ribitylamino)uracil. 5-Amino-6-(5'-phospho-D-ribitylamino)uracil + H2O <=> 5-Amino-6-(1-D-ribitylamino)uracil + Orthophosphate (R07280, EC 3.1.3.104). Catalysed by 5-amino-6-(5-phospho-D-ribitylamino)uracil phosphatase: DPQ26_06320.
(5) New starting compound: D-Ribulose 5-phosphate <=> L-3,4-Dihydroxybutan-2-one 4-phosphate. D-Ribulose 5-phosphate <=> L-3,4-Dihydroxybutan-2-one 4-phosphate + Formate (R07281, EC 4.1.99.12). Catalysed by 3,4-dihydroxy 2-butanone 4-phosphate synthase / GTP cyclohydrolase II: DPQ26_23485.
(6) 5-Amino-6-(1-D-ribitylamino)uracil + L-3,4-Dihydroxybutan-2-one 4-phosphate <=> 6,7-Dimethyl-8-(D-ribityl)lumazine. 5-Amino-6-(1-D-ribitylamino)uracil + L-3,4-Dihydroxybutan-2-one 4-phosphate <=> 6,7-Dimethyl-8-(D-ribityl)lumazine + 2 H2O + Orthophosphate (R04457, EC 2.5.1.78). Catalysed by 6,7-dimethyl-8-ribityllumazine synthase: DPQ26_23490.
(7) 6,7-Dimethyl-8-(D-ribityl)lumazine <=> Riboflavin. 2 6,7-Dimethyl-8-(D-ribityl)lumazine <=> Riboflavin + 5-Amino-6-(1-D-ribitylamino)uracil (R00066, EC 2.5.1.9). Catalysed by riboflavin synthase: ribE (DPQ26_23480).
(8) Riboflavin <=> FMN. ATP + Riboflavin <=> ADP + FMN (R00549, EC 2.7.1.26). Catalysed by riboflavin kinase / FMN adenylyltransferase: DPQ26_21930.
(9) FMN <=> FAD. ATP + FMN <=> Diphosphate + FAD (R00161, EC 2.7.7.2). Catalysed by riboflavin kinase / FMN adenylyltransferase: DPQ26_21930.

Gluconeogenesis, oxaloacetate => fructose-6P (module M00003, complete in this genome)
(1) Oxaloacetate <=> Phosphoenolpyruvate. ATP + Oxaloacetate <=> ADP + Phosphoenolpyruvate + CO2 (R00341, EC 4.1.1.49). Catalysed by phosphoenolpyruvate carboxykinase (ATP): pckA (DPQ26_26750).
(2) Phosphoenolpyruvate <=> 2-Phospho-D-glycerate. Reaction R00658 (DPQ26_28535), as in step 9 of module M00001.
(3) 2-Phospho-D-glycerate <=> 3-Phospho-D-glycerate. Reaction R01518 (DPQ26_08900, DPQ26_10445, DPQ26_12165, DPQ26_21605, DPQ26_27845, DPQ26_28540), as in step 8 of module M00001.
(4) 3-Phospho-D-glycerate <=> 3-Phospho-D-glyceroyl phosphate. Reaction R01512 (DPQ26_28550), as in step 7 of module M00001.
(5) 3-Phospho-D-glyceroyl phosphate <=> D-Glyceraldehyde 3-phosphate. Reaction R01061 (DPQ26_28555, DPQ26_25785), as in step 6 of module M00001. Alternatively: Reaction R01063 (DPQ26_25785), as in step 6 of module M00001.
(6) D-Glyceraldehyde 3-phosphate <=> Glycerone phosphate. Reaction R01015 (DPQ26_28545), as in step 5 of module M00001.
(7) Glycerone phosphate + D-Glyceraldehyde 3-phosphate <=> D-Fructose 1,6-bisphosphate. Reaction R01068 (DPQ26_13065, DPQ26_29655), as in step 4 of module M00001.
(8) D-Fructose 1,6-bisphosphate <=> D-Fructose 6-phosphate. D-Fructose 1,6-bisphosphate + H2O <=> D-Fructose 6-phosphate + Orthophosphate (R00762, EC 3.1.3.11). Catalysed by fructose-1,6-bisphosphatase II: glpX (DPQ26_27805), glpX (DPQ26_29640).

Menaquinone biosynthesis, chorismate (+ polyprenyl-PP) => menaquinol (module M00116, complete in this genome)
(1) Chorismate <=> Isochorismate (R01717, EC 5.4.4.2). Catalysed by isochorismate synthase: dhbC (DPQ26_11675); menaquinone-specific isochorismate synthase: DPQ26_27265.
(2) Isochorismate <=> 2-Succinyl-5-enolpyruvyl-6-hydroxy-3-cyclohexene-1-carboxylate. Isochorismate + 2-Oxoglutarate <=> 2-Succinyl-5-enolpyruvyl-6-hydroxy-3-cyclohexene-1-carboxylate + CO2 (R08165, EC 2.2.1.9). Catalysed by 2-succinyl-5-enolpyruvyl-6-hydroxy-3-cyclohexene-1-carboxylate synthase: DPQ26_27260.
(3) 2-Succinyl-5-enolpyruvyl-6-hydroxy-3-cyclohexene-1-carboxylate <=> (1R,6R)-6-Hydroxy-2-succinylcyclohexa-2,4-diene-1-carboxylate. 2-Succinyl-5-enolpyruvyl-6-hydroxy-3-cyclohexene-1-carboxylate <=> (1R,6R)-6-Hydroxy-2-succinylcyclohexa-2,4-diene-1-carboxylate + Pyruvate (R08166, EC 4.2.99.20). Catalysed by 2-succinyl-6-hydroxy-2,4-cyclohexadiene-1-carboxylate synthase: menH (DPQ26_27255).
(4) (1R,6R)-6-Hydroxy-2-succinylcyclohexa-2,4-diene-1-carboxylate <=> 2-Succinylbenzoate. 2-Succinylbenzoate + H2O <=> (1R,6R)-6-Hydroxy-2-succinylcyclohexa-2,4-diene-1-carboxylate (R04031, EC 4.2.1.113). Catalysed by o-succinylbenzoate synthase: menC (DPQ26_27240).
(5) 2-Succinylbenzoate <=> 2-Succinylbenzoyl-CoA. ATP + 2-Succinylbenzoate + CoA <=> AMP + Diphosphate + 2-Succinylbenzoyl-CoA (R04030, EC 6.2.1.26). Catalysed by o-succinylbenzoate---CoA ligase: menE (DPQ26_27245).
(6) 2-Succinylbenzoyl-CoA <=> 1,4-Dihydroxy-2-naphthoyl-CoA. 2-Succinylbenzoyl-CoA <=> 1,4-Dihydroxy-2-naphthoyl-CoA + H2O (R07263, EC 4.1.3.36). Catalysed by naphthoate synthase: DPQ26_27250.
(7) 1,4-Dihydroxy-2-naphthoyl-CoA <=> 1,4-Dihydroxy-2-naphthoate. 1,4-Dihydroxy-2-naphthoyl-CoA + H2O <=> 1,4-Dihydroxy-2-naphthoate + CoA (R07262, EC 3.1.2.28). Catalysed by 1,4-dihydroxy-2-naphthoyl-CoA hydrolase: DPQ26_27550.
(8) 1,4-Dihydroxy-2-naphthoate + all-trans-Polyprenyl diphosphate <=> Demethylmenaquinol. all-trans-Polyprenyl diphosphate + 1,4-Dihydroxy-2-naphthoate <=> Demethylmenaquinol + Diphosphate + CO2 (R10757, EC 2.5.1.74). Catalysed by 1,4-dihydroxy-2-naphthoate polyprenyltransferase: DPQ26_17070, DPQ26_27270.
(9) Demethylmenaquinol <=> Menaquinol. Demethylmenaquinol + S-Adenosyl-L-methionine <=> Menaquinol + S-Adenosyl-L-homocysteine (R09736, EC 2.1.1.163). Catalysed by demethylmenaquinone methyltransferase / 2-methoxy-6-polyprenyl-1,4-benzoquinol methylase: DPQ26_07970.

Lysine biosynthesis, acetyl-DAP pathway, aspartate => lysine (module M00525, complete in this genome)
(1) L-Aspartate <=> 4-Phospho-L-aspartate. Reaction R00480 (DPQ26_09205, DPQ26_21885), as in step 1 of module M00017.
(2) 4-Phospho-L-aspartate <=> L-Aspartate 4-semialdehyde. Reaction R02291 (DPQ26_11935, asd), as in step 2 of module M00017.
(3) L-Aspartate 4-semialdehyde <=> (2S,4S)-4-Hydroxy-2,3,4,5-tetrahydrodipicolinate. L-Aspartate 4-semialdehyde + Pyruvate <=> (2S,4S)-4-Hydroxy-2,3,4,5-tetrahydrodipicolinate + H2O (R10147, EC 4.3.3.7). Catalysed by 4-hydroxy-tetrahydrodipicolinate synthase: dapA (DPQ26_15585), DPQ26_21880.
(4) (2S,4S)-4-Hydroxy-2,3,4,5-tetrahydrodipicolinate <=> 2,3,4,5-Tetrahydrodipicolinate. 2,3,4,5-Tetrahydrodipicolinate + NAD+ + H2O <=> (2S,4S)-4-Hydroxy-2,3,4,5-tetrahydrodipicolinate + NADH + H+ (R04198, EC 1.17.1.8). Catalysed by 4-hydroxy-tetrahydrodipicolinate reductase: DPQ26_08070. Alternatively: 2,3,4,5-Tetrahydrodipicolinate + NADP+ + H2O <=> (2S,4S)-4-Hydroxy-2,3,4,5-tetrahydrodipicolinate + NADPH + H+ (R04199, EC 1.17.1.8). Catalysed by 4-hydroxy-tetrahydrodipicolinate reductase: DPQ26_08070.
(5) 2,3,4,5-Tetrahydrodipicolinate <=> N-Acetyl-L-2-amino-6-oxopimelate. 2,3,4,5-Tetrahydrodipicolinate + Acetyl-CoA + H2O <=> N-Acetyl-L-2-amino-6-oxopimelate + CoA (R04364, EC 2.3.1.89). Catalysed by tetrahydrodipicolinate N-acetyltransferase: dapD (DPQ26_22810).
(6) N-Acetyl-L-2-amino-6-oxopimelate <=> N6-Acetyl-LL-2,6-diaminoheptanedioate. Reaction R04467. No gene is listed for this step.
(7) N6-Acetyl-LL-2,6-diaminoheptanedioate <=> LL-2,6-Diaminoheptanedioate. N6-Acetyl-LL-2,6-diaminoheptanedioate + H2O <=> Acetate + LL-2,6-Diaminoheptanedioate (R02733, EC 3.5.1.47). Catalysed by N-acetyldiaminopimelate deacetylase: DPQ26_22805.
(8) LL-2,6-Diaminoheptanedioate <=> meso-2,6-Diaminoheptanedioate (R02735, EC 5.1.1.7). Catalysed by diaminopimelate epimerase: DPQ26_27665.
(9) meso-2,6-Diaminoheptanedioate <=> L-Lysine. meso-2,6-Diaminoheptanedioate <=> L-Lysine + CO2 (R00451, EC 4.1.1.20). Catalysed by diaminopimelate decarboxylase: lysA (DPQ26_07515).

C5 isoprenoid biosynthesis, non-mevalonate pathway (module M00096, complete in this genome)
(1) D-Glyceraldehyde 3-phosphate + Pyruvate <=> 1-Deoxy-D-xylulose 5-phosphate. Pyruvate + D-Glyceraldehyde 3-phosphate <=> 1-Deoxy-D-xylulose 5-phosphate + CO2 (R05636, EC 2.2.1.7). Catalysed by 1-deoxy-D-xylulose-5-phosphate synthase: DPQ26_23820.
(2) 1-Deoxy-D-xylulose 5-phosphate <=> 2-C-Methyl-D-erythritol 4-phosphate. 2-C-Methyl-D-erythritol 4-phosphate + NADP+ <=> 1-Deoxy-D-xylulose 5-phosphate + NADPH + H+ (R05688, EC 1.1.1.267). Catalysed by 1-deoxy-D-xylulose-5-phosphate reductoisomerase: DPQ26_19580, DPQ26_21990.
(3) 2-C-Methyl-D-erythritol 4-phosphate <=> 4-(Cytidine 5'-diphospho)-2-C-methyl-D-erythritol. 2-C-Methyl-D-erythritol 4-phosphate + CTP <=> 4-(Cytidine 5'-diphospho)-2-C-methyl-D-erythritol + Diphosphate (R05633, EC 2.7.7.60). Catalysed by 2-C-methyl-D-erythritol 4-phosphate cytidylyltransferase: DPQ26_00590.
(4) 4-(Cytidine 5'-diphospho)-2-C-methyl-D-erythritol <=> 2-Phospho-4-(cytidine 5'-diphospho)-2-C-methyl-D-erythritol. 4-(Cytidine 5'-diphospho)-2-C-methyl-D-erythritol + ATP <=> 2-Phospho-4-(cytidine 5'-diphospho)-2-C-methyl-D-erythritol + ADP (R05634, EC 2.7.1.148). Catalysed by 4-diphosphocytidyl-2-C-methyl-D-erythritol kinase: DPQ26_00335.
(5) 2-Phospho-4-(cytidine 5'-diphospho)-2-C-methyl-D-erythritol <=> 2-C-Methyl-D-erythritol 2,4-cyclodiphosphate. 2-Phospho-4-(cytidine 5'-diphospho)-2-C-methyl-D-erythritol <=> 2-C-Methyl-D-erythritol 2,4-cyclodiphosphate + CMP (R05637, EC 4.6.1.12). Catalysed by 2-C-methyl-D-erythritol 2,4-cyclodiphosphate synthase: DPQ26_00595.
(6) 2-C-Methyl-D-erythritol 2,4-cyclodiphosphate <=> 1-Hydroxy-2-methyl-2-butenyl 4-diphosphate. 2-C-Methyl-D-erythritol 2,4-cyclodiphosphate + 2 Reduced ferredoxin <=> 1-Hydroxy-2-methyl-2-butenyl 4-diphosphate + H2O + 2 Oxidized ferredoxin (R08689, EC 1.17.7.1). Catalysed by (E)-4-hydroxy-3-methylbut-2-enyl-diphosphate synthase: DPQ26_24335. Alternatively: 1-Hydroxy-2-methyl-2-butenyl 4-diphosphate + H2O + Oxidized flavodoxin <=> 2-C-Methyl-D-erythritol 2,4-cyclodiphosphate + Reduced flavodoxin (R10859, EC 1.17.7.3). Catalysed by (E)-4-hydroxy-3-methylbut-2-enyl-diphosphate synthase: DPQ26_24335.
(7) 1-Hydroxy-2-methyl-2-butenyl 4-diphosphate <=> Isopentenyl diphosphate. 1-Hydroxy-2-methyl-2-butenyl 4-diphosphate + 2 Reduced ferredoxin + 2 H+ <=> Isopentenyl diphosphate + 2 Oxidized ferredoxin + H2O (R05884, EC 1.17.7.4). Catalysed by 4-hydroxy-3-methylbut-2-en-1-yl diphosphate reductase: DPQ26_24380.
(8) Isopentenyl diphosphate <=> Dimethylallyl diphosphate (R01123, EC 5.3.3.2). Catalysed by isopentenyl-diphosphate Delta-isomerase: DPQ26_07900.

Heme biosynthesis, bacteria, glutamyl-tRNA => coproporphyrin III => heme (module M00926, complete in this genome)
(1) L-Glutamyl-tRNA(Glu) <=> (S)-4-Amino-5-oxopentanoate. L-Glutamyl-tRNA(Glu) + NADPH + H+ <=> (S)-4-Amino-5-oxopentanoate + tRNA(Glu) + NADP+ (R04109, EC 1.2.1.70). Catalysed by glutamyl-tRNA reductase: DPQ26_25265.
(2) (S)-4-Amino-5-oxopentanoate <=> 5-Aminolevulinate. 5-Aminolevulinate <=> (S)-4-Amino-5-oxopentanoate (R02272, EC 5.4.3.8). Catalysed by glutamate-1-semialdehyde 2,1-aminomutase: DPQ26_02905, DPQ26_25240.
(3) 5-Aminolevulinate <=> Porphobilinogen. 2 5-Aminolevulinate <=> Porphobilinogen + 2 H2O (R00036, EC 4.2.1.24). Catalysed by porphobilinogen synthase: DPQ26_25245.
(4) Porphobilinogen <=> Hydroxymethylbilane. 4 Porphobilinogen + H2O <=> Hydroxymethylbilane + 4 Ammonia (R00084, EC 2.5.1.61). Catalysed by hydroxymethylbilane synthase: DPQ26_25255.
(5) Hydroxymethylbilane <=> Uroporphyrinogen III. Hydroxymethylbilane <=> Uroporphyrinogen III + H2O (R03165, EC 4.2.1.75). Catalysed by uroporphyrinogen-III synthase: DPQ26_25250; uroporphyrinogen III methyltransferase / synthase: DPQ26_10835.
(6) Uroporphyrinogen III <=> Coproporphyrinogen III. Uroporphyrinogen III <=> Coproporphyrinogen III + 4 CO2 (R03197, EC 4.1.1.37). Catalysed by uroporphyrinogen decarboxylase: DPQ26_05795.
(7) Coproporphyrinogen III <=> Coproporphyrin III. Coproporphyrinogen III + 3 Oxygen <=> Coproporphyrin III + 3 Hydrogen peroxide (R04178, EC 1.3.3.15). Catalysed by protoporphyrinogen/coproporphyrinogen III oxidase: DPQ26_05805, DPQ26_11890.
(8) Coproporphyrin III <=> Fe-coproporphyrin III. Fe-coproporphyrin III + 2 H+ <=> Coproporphyrin III + Fe2+ (R11329, EC 4.99.1.9). Catalysed by protoporphyrin/coproporphyrin ferrochelatase: hemH (DPQ26_05800), hemH (DPQ26_06205).
(9) Fe-coproporphyrin III <=> Heme. Fe-coproporphyrin III + 2 Hydrogen peroxide <=> Heme + 2 CO2 + 4 H2O (R11522, EC 1.3.98.5). Catalysed by hydrogen peroxide-dependent heme synthase: DPQ26_29910.

Deoxyribonucleotide biosynthesis, ADP/GDP/CDP/UDP => dATP/dGTP/dCTP/dUTP (module M00053, complete in this genome)
(1) ADP <=> dADP. dADP + Thioredoxin disulfide + H2O <=> Thioredoxin + ADP (R02017, EC 1.17.4.1). Catalysed by ribonucleoside-diphosphate reductase alpha chain: nrdE (DPQ26_07205); ribonucleoside-diphosphate reductase beta chain: nrdF (DPQ26_07210).
(2) dADP <=> dATP. ATP + dADP <=> ADP + dATP (R01137, EC 2.7.4.6). Catalysed by nucleoside-diphosphate kinase: DPQ26_07980.
(3) New starting compound: GDP <=> dGDP. dGDP + Thioredoxin disulfide + H2O <=> GDP + Thioredoxin (R02019, EC 1.17.4.1). Catalysed by ribonucleoside-diphosphate reductase alpha chain: nrdE; ribonucleoside-diphosphate reductase beta chain: nrdF.
(4) dGDP <=> dGTP. ATP + dGDP <=> ADP + dGTP (R01857, EC 2.7.4.6). Catalysed by nucleoside-diphosphate kinase: DPQ26_07980.
(5) New starting compound: CDP <=> dCDP. dCDP + Thioredoxin disulfide + H2O <=> Thioredoxin + CDP (R02024, EC 1.17.4.1). Catalysed by ribonucleoside-diphosphate reductase alpha chain: nrdE; ribonucleoside-diphosphate reductase beta chain: nrdF.
(6) dCDP <=> dCTP. ATP + dCDP <=> ADP + dCTP (R02326, EC 2.7.4.6). Catalysed by nucleoside-diphosphate kinase: DPQ26_07980.
(7) New starting compound: UDP <=> dUDP. dUDP + Thioredoxin disulfide + H2O <=> Thioredoxin + UDP (R02018, EC 1.17.4.1). Catalysed by ribonucleoside-diphosphate reductase alpha chain: nrdE; ribonucleoside-diphosphate reductase beta chain: nrdF.
(8) dUDP <=> dUTP. ATP + dUDP <=> ADP + dUTP (R02331, EC 2.7.4.6). Catalysed by nucleoside-diphosphate kinase: DPQ26_07980.

Siroheme biosynthesis, glutamyl-tRNA => siroheme (module M00846, complete in this genome)
(1) L-Glutamyl-tRNA(Glu) <=> (S)-4-Amino-5-oxopentanoate. Reaction R04109 (DPQ26_25265), as in step 1 of module M00926.
(2) (S)-4-Amino-5-oxopentanoate <=> 5-Aminolevulinate. Reaction R02272 (DPQ26_02905, DPQ26_25240), as in step 2 of module M00926.
(3) 5-Aminolevulinate <=> Porphobilinogen. Reaction R00036 (DPQ26_25245), as in step 3 of module M00926.
(4) Porphobilinogen <=> Hydroxymethylbilane. Reaction R00084 (DPQ26_25255), as in step 4 of module M00926.
(5) Hydroxymethylbilane <=> Uroporphyrinogen III. Reaction R03165 (DPQ26_25250, DPQ26_10835), as in step 5 of module M00926.
(6) Uroporphyrinogen III <=> Precorrin 2. 2 S-Adenosyl-L-methionine + Uroporphyrinogen III <=> 2 S-Adenosyl-L-homocysteine + Precorrin 2 (R03194, EC 2.1.1.107). Catalysed by uroporphyrin-III C-methyltransferase: cobA (DPQ26_07550); uroporphyrinogen III methyltransferase / synthase: DPQ26_10835.
(7) Precorrin 2 <=> Sirohydrochlorin. Precorrin 2 + NAD+ <=> Sirohydrochlorin + NADH + H+ (R03947, EC 1.3.1.76). Catalysed by precorrin-2 dehydrogenase: DPQ26_07560, DPQ26_10825.
(8) Sirohydrochlorin <=> Siroheme. Siroheme + 2 H+ <=> Fe2+ + Sirohydrochlorin (R02864, EC 4.99.1.4). Catalysed by sirohydrochlorin ferrochelatase: DPQ26_07555.

PreQ1 biosynthesis, GTP => 7-Aminomethyl-7-deazaguanine (module M00988, complete in this genome)
(1) GTP <=> Formamidopyrimidine nucleoside triphosphate. Reaction R00428 (folE), as in step 1 of module M00126.
(2) Formamidopyrimidine nucleoside triphosphate <=> 2,5-Diaminopyrimidine nucleoside triphosphate. Reaction R05046 (folE), as in step 2 of module M00126.
(3) 2,5-Diaminopyrimidine nucleoside triphosphate <=> 2,5-Diamino-6-(5'-triphosphoryl-3',4'-trihydroxy-2'-oxopentyl)-amino-4-oxopyrimidine. Reaction R05048 (folE), as in step 3 of module M00126.
(4) 2,5-Diamino-6-(5'-triphosphoryl-3',4'-trihydroxy-2'-oxopentyl)-amino-4-oxopyrimidine <=> 7,8-Dihydroneopterin 3'-triphosphate. Reaction R04639 (folE), as in step 4 of module M00126.
(5) 7,8-Dihydroneopterin 3'-triphosphate <=> 6-Carboxy-5,6,7,8-tetrahydropterin. 7,8-Dihydroneopterin 3'-triphosphate + H2O <=> 6-Carboxy-5,6,7,8-tetrahydropterin + Acetaldehyde + Triphosphate (R09959, EC 4.1.2.50). Catalysed by 6-pyruvoyltetrahydropterin/6-carboxytetrahydropterin synthase: queD (DPQ26_07155).
(6) 6-Carboxy-5,6,7,8-tetrahydropterin <=> 7-Carboxy-7-carbaguanine. 6-Carboxy-5,6,7,8-tetrahydropterin <=> 7-Carboxy-7-carbaguanine + Ammonia (R10002, EC 4.3.99.3). Catalysed by 7-carboxy-7-deazaguanine synthase: queE (DPQ26_07160).
(7) 7-Carboxy-7-carbaguanine <=> 7-Cyano-7-carbaguanine. 2 ATP + Ammonia + 7-Carboxy-7-carbaguanine <=> 2 AMP + 2 Diphosphate + 7-Cyano-7-carbaguanine (R09978, EC 6.3.4.20). Catalysed by 7-cyano-7-deazaguanine synthase: queC (DPQ26_07150).
(8) 7-Cyano-7-carbaguanine <=> 7-Aminomethyl-7-carbaguanine. 7-Aminomethyl-7-carbaguanine + 2 NADP+ <=> 7-Cyano-7-carbaguanine + 2 NADPH + 2 H+ (R07605, EC 1.7.1.13). Catalysed by 7-cyano-7-deazaguanine reductase: queF (DPQ26_07165).

Methylcitrate cycle (module M00982, complete in this genome)
(1) Oxaloacetate + Propanoyl-CoA <=> 2-Methylcitrate. 2-Methylcitrate + CoA <=> Propanoyl-CoA + Oxaloacetate + H2O (R00931, EC 2.3.3.5). Catalysed by 2-methylcitrate synthase: DPQ26_25840.
(2) 2-Methylcitrate <=> 2-Methyl-trans-aconitate. Reaction R11263. No gene is listed for this step.
(3) 2-Methyl-trans-aconitate <=> (Z)-But-2-ene-1,2,3-tricarboxylate. Reaction R11264. No gene is listed for this step.
* Alternative to steps 2-3: 2-Methylcitrate <=> (Z)-But-2-ene-1,2,3-tricarboxylate. 2-Methylcitrate <=> (Z)-But-2-ene-1,2,3-tricarboxylate + H2O (R04424, EC 4.2.1.79). Catalysed by 2-methylcitrate dehydratase: prpD (DPQ26_11600).
(4) (Z)-But-2-ene-1,2,3-tricarboxylate <=> (2S,3R)-3-Hydroxybutane-1,2,3-tricarboxylate. (2S,3R)-3-Hydroxybutane-1,2,3-tricarboxylate <=> (Z)-But-2-ene-1,2,3-tricarboxylate + H2O (R04425, EC 4.2.1.99). Catalysed by aconitate hydratase A / 2-methylisocitrate dehydratase: acnA.
(5) (2S,3R)-3-Hydroxybutane-1,2,3-tricarboxylate <=> Succinate. (2S,3R)-3-Hydroxybutane-1,2,3-tricarboxylate <=> Pyruvate + Succinate (R00409, EC 4.1.3.30). Catalysed by isocitrate/methylisocitrate lyase: DPQ26_06075; methylisocitrate lyase: prpB (DPQ26_11605).
(6) Succinate <=> Fumarate. Reaction R02164 (DPQ26_25465, DPQ26_25460, DPQ26_25470), as in step 8 of module M00009.
(7) Fumarate <=> (S)-Malate. Reaction R01082 (DPQ26_02665, fumC), as in step 9 of module M00009.
